One subsystem of 1122992.3 (emmamglass/bacterialvaginosis_interactions), a genome-scale metabolic model of Hoylesella timonensis 4401737 = DSM 22865 = JCM 15640: 8 reactions and 10 genes.
The model file names no subsystems; reactions are grouped by the subsystem or pathway that their identifiers have in BiGG, VMH, KEGG or MetaCyc, so a group may be only a fragment of its pathway.
Gene identifiers with a prefix, such as peo:AS203_08895, appear to be sequence matches in KEGG and can belong to other species.

- Pyruvate + H+ + Glyceraldehyde3-phosphate => CO2 + 1-deoxy-D-xylulose5-phosphate in the cytosol. 1-Deoxy-D-Xylulose-5-Phosphate Synthase (EC 2.2.1.7), encoded by peo:AS203_08895.
- Toxopyrimidine + ATP <=> ADP + H+ + 4-Amino-5-phosphomethyl-2-methylpyrimidine in the cytosol. Hydroxymethylpyrimidine Kinase (Phosphorylating) (EC 2.7.1.49), encoded by pdn:HMPREF9137_0302 or peo:AS203_08770.
- 4-Amino-5-phosphomethyl-2-methylpyrimidine + ATP <=> ADP + 4-Amino-2-methyl-5-diphosphomethylpyrimidine in the cytosol. Hydroxymethylpyrimidine Phosphokinase (EC 2.7.4.7), encoded by pdn:HMPREF9137_0302 or peo:AS203_08770.
- 4-Methyl-5--2-phosphoethyl-thiazole + 4-Amino-2-methyl-5-diphosphomethylpyrimidine + H+ <=> Thiamine phosphate + PPi in the cytosol. Tmp-Ppase (EC 2.5.1.3), encoded by pdt:Prede_0415.
- ATP + Thiamine phosphate => ADP + TPP in the cytosol. ATP:thiamin-phosphate phosphotransferase (EC 2.7.4.16), encoded by pru:PRU_0311.
- H2O + TPP <=> Phosphate + H+ + Thiamine phosphate in the cytosol. Thiamin Diphosphate Phosphohydrolase (EC 3.6.1.15), encoded by poc:NCTC13071_00246 or psuu:Psuf_007680.
- H2O + Thiamine phosphate => Thiamin + Phosphate + H+ in the cytosol. Rxnqt-4191.D (EC 3.1.3.-, 3.1.3.100, 3.1.3.2), encoded by poc:NCTC13071_00246 or pro:HMPREF0669_01077 or psuu:Psuf_007680 or llm:llmg_1854.
- ATP + Thiamin <=> AMP + TPP + H+ in the cytosol. Thiamine Pyrophosphokinase (EC 2.7.6.2), encoded by poc:NCTC13071_02240.

Genes: pdt:Prede_0415, peo:AS203_08895, pdn:HMPREF9137_0302, peo:AS203_08770, pru:PRU_0311, poc:NCTC13071_00246, pro:HMPREF0669_01077, psuu:Psuf_007680, llm:llmg_1854, poc:NCTC13071_02240

Subsystem: Thiamine metabolism